Pentose phosphate pathway in an organism or community that the file does not name
Subsystem of bin.5.orig (franciscozorrilla/metaGEM), a genome-scale metabolic model of an organism or community that the file does not name. It holds 8 reactions and 5 genes.
The model file names no subsystems; reactions are grouped by the subsystem or pathway that their identifiers have in BiGG, VMH, KEGG or MetaCyc, so a group may be only a fragment of its pathway.

- 2-Dehydro-3-deoxy-D-gluconate 6-phosphate → Glyceraldehyde 3-phosphate + Pyruvate in the cytosol. 2-dehydro-3-deoxy-phosphogluconate aldolase (EC 4.1.2.55), no gene assigned.
- Alpha-D-Ribose 5-phosphate + D-Xylulose 5-phosphate ⇌ Glyceraldehyde 3-phosphate + Sedoheptulose 7-phosphate in the cytosol. Transketolase (EC 2.2.1.1), encoded by NODE_2443_length_2011_cov_2_090491 or NODE_3746_length_1550_cov_2_432776.
- D-Erythrose 4-phosphate + D-Xylulose 5-phosphate ⇌ D-Fructose 6-phosphate + Glyceraldehyde 3-phosphate in the cytosol. Transketolase (EC 2.2.1.1), encoded by NODE_2443_length_2011_cov_2_090491 or NODE_3746_length_1550_cov_2_432776.
- ATP + Sedoheptulose 7-phosphate → ADP + H+ + Sedoheptulose 1,7-bisphosphate in the cytosol. Phosphofructokinase (s7p) (EC 2.7.1.11), encoded by NODE_1729_length_2477_cov_2_990504.
- Sedoheptulose 1,7-bisphosphate ⇌ Dihydroxyacetone phosphate + D-Erythrose 4-phosphate in the cytosol. Sedoheptulose 1,7-bisphosphate D-glyceraldehyde-3-phosphate-lyase (EC 4.1.2.13), no gene assigned.
- D-Glucose 6-phosphate ⇌ Beta D glucose 6 phosphate in the cytosol. Glucose 6 phosphate isomerase (EC 5.3.1.9), encoded by NODE_3489_length_1611_cov_2_021851.
- Alpha-D-Ribose 5-phosphate ⇌ D-Ribulose 5-phosphate in the cytosol. Ribose-5-phosphate isomerase (EC 5.3.1.6), encoded by NODE_4705_length_1348_cov_1_895592.
- D-Ribulose 5-phosphate ⇌ D-Xylulose 5-phosphate in the cytosol. Ribulose 5-phosphate 3-epimerase (EC 5.1.3.1), no gene assigned.